Glycine and Serine Metabolism in an organism or community that the file does not name
Subsystem of P3_B4 (Mvgnu/glyclact), a genome-scale metabolic model of an organism or community that the file does not name. It holds 13 reactions and 16 genes.
The model file names no subsystems; reactions are grouped by the subsystem or pathway that their identifiers have in BiGG, VMH, KEGG or MetaCyc, so a group may be only a fragment of its pathway.

reaction | equation | compartment | EC | gene rule | PMID
(S)-alpha-hydroxyglutarate dehydrogenase | (S)-2-Hydroxyglutarate + NAD+ <=> 2-Oxoglutarate + H+ + NADH | cytosol | 1.1.1.272, 1.1.1.399 | - | -
D-serine dehydrogenase | NADP+ + D-Serine <=> 2-Aminomalonate semialdehyde + H+ + NADPH | cytosol | - | - | -
L-serine dehydrogenase | NADP+ + L-Serine <=> 2-Aminomalonate semialdehyde + H+ + NADPH | cytosol | 1.1.1.276 | IMMFLOJA_01467 | -
Glycine hydroxymethyltransferase, reversible | L-Serine + 5,6,7,8-Tetrahydrofolate <=> Glycine + H2O + 5,10-Methylenetetrahydrofolate | cytosol | 2.1.2.1 | IMMFLOJA_05902 | -
Glycine C-acetyltransferase | Acetyl-CoA + Glycine <=> L-2-Amino-3-oxobutanoate + CoA | cytosol | 2.3.1.29, 2.3.1.37 | IMMFLOJA_02846 | -
Glycerate kinase | ATP + (R)-Glycerate => D-Glycerate 2-phosphate + ADP + H+ | cytosol | 2.7.1.165, 2.7.1.31 | IMMFLOJA_05096 | -
Homoserine dehydrogenase  NADH   irreversible | L-Aspartate 4-semialdehyde + H+ + NADH => L-Homoserine + NAD+ | cytosol | 1.1.1.3 | IMMFLOJA_04042 | -
Phosphoglycerate dehydrogenase | 3-Phospho-D-glycerate + NAD+ => 3-Phosphohydroxypyruvate + H+ + NADH | cytosol | 1.1.1.95 | IMMFLOJA_00890 | -
Phosphoserine transaminase | 3-Phosphohydroxypyruvate + L-Glutamate => 2-Oxoglutarate + O-Phospho-L-serine | cytosol | 2.6.1.52 | IMMFLOJA_00891 | -
Sarcosine oxidase | H2O + O2 + Sarcosine => Formaldehyde + Glycine + Hydrogen peroxide | cytosol | 1.5.3.1 | IMMFLOJA_04496 or IMMFLOJA_06031 | -
D-serine deaminase | D-Serine => Ammonium + Pyruvate | cytosol | 4.3.1.18 | IMMFLOJA_00586 | -
L-serine deaminase | L-Serine => Ammonium + Pyruvate | cytosol | 4.3.1.15, 4.3.1.17, 4.3.1.19 | IMMFLOJA_03421 or IMMFLOJA_04642 or (IMMFLOJA_01470 and IMMFLOJA_01471) or (IMMFLOJA_04642 and IMMFLOJA_04643) | -
L-threonine dehydrogenase | NAD+ + L-Threonine => L-2-Amino-3-oxobutanoate + H+ + NADH | cytosol | 1.1.1.103 | IMMFLOJA_02847 | -

Genes: IMMFLOJA_05902, IMMFLOJA_02846, IMMFLOJA_05096, IMMFLOJA_04042, IMMFLOJA_01467, IMMFLOJA_00890, IMMFLOJA_00891, IMMFLOJA_04496, IMMFLOJA_06031, IMMFLOJA_00586, IMMFLOJA_03421, IMMFLOJA_04642, IMMFLOJA_01470, IMMFLOJA_01471, IMMFLOJA_04643, IMMFLOJA_02847